A KEGG organism pathway
Organism: Treponema ruminis (Prokaryotes > Bacteria > Spirochaetota > Treponema)
Derived from the reference map by orthology, which does not show that the pathway is active here.

[Reactions]
  Hydrogen sulfide => L-Cysteine. O-Acetyl-L-serine + Hydrogen sulfide <=> L-Cysteine + Acetate (R00897, EC 2.5.1.47). Catalysed by cysteine synthase: DYE50_08590, DYE50_10980.

This pathway is Sulfur cycle - Treponema ruminis.
KEGG pathway tri01320
Class: Pathway map

[Modules complete in this genome]
  Cysteine biosynthesis, serine => cysteine (M00021)
